Lipopolysaccharide Biosynthesis / Recycling in Shigella dysenteriae Sd197
Subsystem of No description (dengxiao01/model_contorl), a genome-scale metabolic model of Shigella dysenteriae Sd197. It holds 3 reactions and 3 genes.
The model file names no subsystems; reactions are grouped by the subsystem or pathway that their identifiers have in BiGG, VMH, KEGG or MetaCyc, so a group may be only a fragment of its pathway.

1. mnxr152039, EC 2.5.1.55, 4.1.2.16
   D-arabinose 5-phosphate + phosphoenolpyruvate + H2O <=> 3-deoxy-alpha-D-manno-2-octulosonate-8-phosphate + phosphate  (generic compartment 1)
   Genes: kdsA;SDY_1264

2. mnxr188952, EC 1.1.1.305
   NADH + CO2 + UDP-beta-L-threo-pentopyranos-4-ulose <=> UDP-alpha-D-glucuronate + NAD(+)  (generic compartment 1)
   Genes: arnA;SDY_2451

3. mnxr192676, EC 5.1.3.20
   ADP-D-glycero-beta-D-manno-heptose <=> ADP-L-glycero-beta-D-manno-heptose  (generic compartment 1)
   Genes: hldD;SDY_4051

Genes: kdsA;SDY_1264, arnA;SDY_2451, hldD;SDY_4051